One subsystem of v4.1.2 (Halion1/dFBA-Y.lipo), a genome-scale metabolic model of Yarrowia lipolytica: 9 reactions and 8 genes.

- 2-oxobutanoate + H+ + pyruvate -> (S)-2-acetyl-2-hydroxybutanoate + CO2 in the mitochondrion. 2-aceto-2-hydroxybutanoate synthase (EC 2.2.1.6), encoded by YALI0C00253g or (YALI0C09636g and YALI0C00253g). PMID 8972574. Reaction included due to orthology and bidirectional BLAST with S. cerevisiae gene, added by getModelFromHomology, manual curated grRules
- H+ + 2 pyruvate -> 2-acetyllactic acid + CO2 in the mitochondrion. acetolactate synthase (EC 2.2.1.6), encoded by YALI0C00253g or (YALI0C09636g and YALI0C00253g). PMID 8972574. Reaction included due to orthology and bidirectional BLAST with S. cerevisiae gene, added by getModelFromHomology, manual curated grRules
- 2 acetyl-CoA -> acetoacetyl-CoA + CoA in the cytoplasm. acetyl-CoA C-acetyltransferase (EC 2.3.1.9), encoded by YALI0B08536g or YALI0E11099g.
- acetoacetyl-CoA + acetyl-CoA + H2O -> 3-hydroxy-3-methylglutaryl-CoA + CoA + H+ in the cytoplasm. hydroxymethylglutaryl CoA synthase (EC 2.3.3.10), encoded by YALI0F30481g. Reaction included due to orthology and bidirectional BLAST with S. cerevisiae gene, added by getModelFromHomology
- 2 acetyl-CoA -> acetoacetyl-CoA + CoA in the mitochondrion. acetyl-CoA C-acetyltransferase (EC 2.3.1.9), encoded by YALI0B08536g or YALI0E11099g.
- acetoacetyl-CoA + acetyl-CoA + H2O -> 3-hydroxy-3-methylglutaryl-CoA + CoA + H+ in the mitochondrion. hydroxymethylglutaryl CoA synthase (EC 2.3.3.10), encoded by YALI0F30481g. Reaction included due to orthology and bidirectional BLAST with S. cerevisiae gene, added by getModelFromHomology
- 2-oxoglutarate + gamma-aminobutyrate -> L-glutamate + succinic semialdehyde in the cytoplasm. 4-aminobutyrate transaminase (EC 2.6.1.19), encoded by YALI0E18238g. PMID 10590462. Reaction included due to bidirectional BLAST with S. cerevisiae gene, added by getModelFromHomology
- H+ + L-glutamate -> CO2 + gamma-aminobutyrate in the cytoplasm. glutamate decarboxylase (EC 4.1.1.15), encoded by YALI0F08415g. PMID 11031268. Reaction included due to orthology and bidirectional BLAST with S. cerevisiae gene, added by getModelFromHomology
- H2O + NADP(+) + succinic semialdehyde -> 2 H+ + NADPH + succinate in the cytoplasm. succinate-semialdehyde dehydrogenase (NADP) (EC 1.2.1.16), encoded by YALI0F26191g. PMID 11031268. Reaction included due to bidirectional BLAST with S. cerevisiae gene, added by getModelFromHomology

Genes: YALI0C00253g, YALI0C09636g, YALI0E18238g, YALI0B08536g, YALI0E11099g, YALI0F08415g, YALI0F30481g, YALI0F26191g

Subsystem: Butanoate metabolism